One subsystem of blankName (saracardoso/Metabolic_Models), a genome-scale metabolic model of Homo sapiens: 27 reactions and 12 genes.

1. MAR04160, EC 3.5.4.16
   GTP + H2O => 6-[(1S,2R)-1,2-dihydroxy-3-triphosphooxypropyl]-7,8-dihydropterin + formate + H+  (cytosol)
   Genes: GCH1
   Evidence: PMID 10727395

2. MAR04163, EC 4.2.3.12
   6-[(1S,2R)-1,2-dihydroxy-3-triphosphooxypropyl]-7,8-dihydropterin => 6-pyruvoyltetrahydropterin + triphosphate  (cytosol)
   Genes: PTS
   Evidence: PMID 7493990

3. MAR04165, EC 1.1.1.153
   6-pyruvoyltetrahydropterin + 2 H+ + 2 NADPH <=> 2 NADP+ + tetrahydrobiopterin  (cytosol)
   Genes: SPR

4. MAR04523, EC 1.5.1.34
   dihydrobiopterin + H+ + NADPH <=> NADP+ + tetrahydrobiopterin  (cytosol)
   Genes: QDPR
   Evidence: PMID 7317032

5. L-Tryptophan, Tetrahydrobiopterin:Oxygen Oxidoreductase (5-Hydroxylating), EC 1.14.16.4
   O2 + tetrahydrobiopterin + tryptophan => 5-hydroxy-L-tryptophan + dihydrobiopterin + H2O  (cytosol)
   Genes: TPH1 or TPH2 Closed in the default model.

6. MAR08740
   5-methyl-THF + dihydrobiopterin => 5,10-methylene-THF + H+ + tetrahydrobiopterin  (cytosol) Closed in the default model.

7. MAR04166, EC 1.1.1.153, 1.1.1.220
   6-pyruvoyltetrahydropterin + H+ + NADPH => 6-lactoyl-5,6,7,8-tetrahydropterin + NADP+  (cytosol)
   Genes: SPR
   Evidence: PMID 1883349, 2511841 Closed in the default model.

8. MAR04167, EC 1.1.1.153
   6-lactoyl-5,6,7,8-tetrahydropterin + H+ + NADPH => NADP+ + tetrahydrobiopterin  (cytosol)
   Genes: SPR
   Evidence: PMID 1883349 Closed in the default model.

9. MAR04816, EC 3.1.3.1
   6-[(1S,2R)-1,2-dihydroxy-3-triphosphooxypropyl]-7,8-dihydropterin + 3 H2O => dihydroneopterin + 2 H+ + 3 Pi  (cytosol)
   Genes: ALPL or ALPP or ALPG or ALPI
   Evidence: PMID 1730777 Closed in the default model.

10. MAR04833, EC 3.5.4.16
   2,5-diaminopyrimidine nucleoside triphosphate + formate + H+ => formamidopyrimidine nucleoside triphosphate + H2O  (cytosol)
   Genes: GCH1
   Evidence: PMID 10727395 Closed in the default model.

11. MAR04162, EC 3.5.4.16
   GTP + H2O => 6-[(1S,2R)-1,2-dihydroxy-3-triphosphooxypropyl]-7,8-dihydropterin + formate + H+  (nucleus)
   Genes: GCH1
   Evidence: PMID 10727395

12. MAR08738, EC 4.2.3.12
   6-[(1S,2R)-1,2-dihydroxy-3-triphosphooxypropyl]-7,8-dihydropterin => 6-pyruvoyltetrahydropterin + triphosphate  (nucleus)
   Genes: PTS

13. MAR08739, EC 1.1.1.153
   6-pyruvoyltetrahydropterin + 2 H+ + 2 NADPH => 2 NADP+ + tetrahydrobiopterin  (nucleus)
   Genes: SPR

14. MAR04834, EC 3.5.4.16
   2,5-diaminopyrimidine nucleoside triphosphate + formate + H+ => formamidopyrimidine nucleoside triphosphate + H2O  (nucleus)
   Genes: GCH1
   Evidence: PMID 10727395 Closed in the default model.

15. MAR04169, EC 3.5.4.16
   GTP + H2O => formamidopyrimidine nucleoside triphosphate  (cytosol)
   Genes: GCH1
   Evidence: PMID 10727395 Closed in the default model.

16. MAR04170, EC 3.5.4.16
   GTP + H2O => formamidopyrimidine nucleoside triphosphate  (nucleus)
   Genes: GCH1
   Evidence: PMID 10727395 Closed in the default model.

17. MAR04539, EC 4.2.1.96
   4alpha-hydroxytetrahydrobiopterin <=> H2O + O2-4a-cyclic-tetrahydrobiopterin  (cytosol)
   Genes: PCBD2 or PCBD1
   Evidence: PMID 10727395, 8921004, 10727395, 10727395, 10727395

18. MAR04541, EC 4.2.1.96
   O2-4a-cyclic-tetrahydrobiopterin <=> quinonoid dihydrobiopterin  (cytosol)
   Genes: PCBD2 or PCBD1

19. MAR04543, EC 4.2.1.96
   4alpha-hydroxytetrahydrobiopterin <=> H2O + quinonoid dihydrobiopterin  (cytosol)
   Genes: PCBD2 or PCBD1
   Evidence: PMID 1988938, 1355046, 10727395

20. MAR04540, EC 4.2.1.96
   4alpha-hydroxytetrahydrobiopterin <=> H2O + O2-4a-cyclic-tetrahydrobiopterin  (nucleus)
   Genes: PCBD2 or PCBD1
   Evidence: PMID 10727395, 8921004, 10727395, 10727395, 10727395

21. MAR04542, EC 4.2.1.96
   O2-4a-cyclic-tetrahydrobiopterin <=> quinonoid dihydrobiopterin  (nucleus)
   Genes: PCBD2 or PCBD1
   Evidence: PMID 8921004

22. MAR04544, EC 4.2.1.96
   4alpha-hydroxytetrahydrobiopterin <=> H2O + quinonoid dihydrobiopterin  (nucleus)
   Genes: PCBD2 or PCBD1
   Evidence: PMID 1988938, 1355046, 10727395

23. MAR04817, EC 3.5.4.16
   2,5-diamino-6-(5-triphosphoryl-3,4-trihydroxy-2-oxopentyl)-amino-4-oxopyrimidine => 6-[(1S,2R)-1,2-dihydroxy-3-triphosphooxypropyl]-7,8-dihydropterin + H2O  (cytosol)
   Genes: GCH1
   Evidence: PMID 10727395 Closed in the default model.

24. MAR04818, EC 3.5.4.16
   2,5-diamino-6-(5-triphosphoryl-3,4-trihydroxy-2-oxopentyl)-amino-4-oxopyrimidine => 6-[(1S,2R)-1,2-dihydroxy-3-triphosphooxypropyl]-7,8-dihydropterin + H2O  (nucleus)
   Genes: GCH1
   Evidence: PMID 10727395 Closed in the default model.

25. MAR04835, EC 3.5.4.16
   2,5-diamino-6-(5-triphosphoryl-3,4-trihydroxy-2-oxopentyl)-amino-4-oxopyrimidine => 2,5-diaminopyrimidine nucleoside triphosphate  (cytosol)
   Genes: GCH1
   Evidence: PMID 10727395 Closed in the default model.

26. MAR04836, EC 3.5.4.16
   2,5-diamino-6-(5-triphosphoryl-3,4-trihydroxy-2-oxopentyl)-amino-4-oxopyrimidine => 2,5-diaminopyrimidine nucleoside triphosphate  (nucleus)
   Genes: GCH1
   Evidence: PMID 10727395 Closed in the default model.

27. MAR08538, EC 4.2.1.96
   4alpha-hydroxytetrahydrobiopterin => dihydrobiopterin + H2O  (cytosol)
   Genes: PCBD2 or PCBD1

Genes: GCH1, PTS, SPR, QDPR, PCBD2, PCBD1, ALPL, ALPP, ALPG, ALPI, TPH1, TPH2

Subsystem: Biopterin metabolism